Butanoate metabolism in an organism or community that the file does not name
Subsystem of SRR9220156.asm1 (Gibbons-Lab/2021_microbiome_course_data), a genome-scale metabolic model of an organism or community that the file does not name. It holds 14 reactions and 20 genes.
The model file names no subsystems; reactions are grouped by the subsystem or pathway that their identifiers have in BiGG, VMH, KEGG or MetaCyc, so a group may be only a fragment of its pathway.

1. Alcohol dehydrogenase (butanol) NADP depnedent, EC 1.1.1.-, 1.1.1.1, 1.1.1.188, 1.1.1.2, 1.1.1.21
   Butanol + NADP+ => Butanal + H+ + NADPH  (cytosol)
   Genes: k141_78_47
   KEGG R03545; MetaNetX MNXR95729

2. Butanol synthase, EC 1.1.1.-
   Butanal + H+ + NADH <=> 1-Butanol + NAD+  (cytosol)
   Genes: k141_213_78 or k141_283_39 or k141_39_1 or k141_78_47 or k141_88_3 or k141_96_5
   Rhea 33199, 33200; KEGG R03544; MetaNetX MNXR95728

3. Butanol synthase (NADPH), EC 1.1.1.-, 1.1.1.1, 1.1.1.188, 1.1.1.2, 1.1.1.21
   Butanal + H+ + NADPH => 1-Butanol + NADP+  (cytosol)
   Genes: k141_216_11 or k141_78_47
   KEGG R03545; MetaNetX MNXR95729

4. 3-HYDROXYBUTYRATE-DEHYDROGENASE-RXN, EC 1.1.1.30
   (R)-3-Hydroxybutanoate + NAD+ <=> Acetoacetate + H+ + NADH  (cytosol)
   Genes: k141_282_23
   Rhea 20521, 20522; KEGG R01361; MetaNetX MNXR96232

5. BNOCA
   Butanoyl-CoA + H+ + NADPH => Butanal + CoA + NADP+  (cytosol)
   Genes: k141_78_47

6. Butyryl-coA reductase (NADH), EC 1.2.1.10, 1.2.1.57, 1.2.1.87
   Butanoyl-CoA + H+ + NADH => Butanal + CoA + NAD+  (cytosol)
   Genes: k141_78_47
   Rhea 22968, 22969; KEGG R01172; MetaNetX MNXR96320

7. R R  butanediol dehydrogenase, EC 1.1.1.4
   R R 2 3 Butanediol + NAD+ <=> R Acetoin + H+ + NADH  (cytosol)
   Genes: k141_136_32 or k141_141_54 or k141_287_47 or k141_72_82
   MetaNetX MNXR96327

8. Acetoin dehydrogenase, EC 1.1.1.303
   R Acetoin + NAD+ => Diacetyl + H+ + NADH  (cytosol)
   Genes: k141_213_78 or k141_282_23
   Rhea 22900, 22901; KEGG R02855; MetaNetX MNXR95419

9. ACTD_1
   Diacetyl + NADH + H+ => R Acetoin + NAD+  (cytosol)
   Genes: k141_207_52

10. Acetoin dehydrogenase
   R Acetoin + NADP+ => Diacetyl + H+ + NADPH  (cytosol)
   Genes: k141_213_78 or k141_282_23
   KEGG R02856; MetaNetX MNXR95421

11. SAOR
   Diacetyl + NADH + H+ => S-acetoin + NAD+  (cytosol)
   Genes: k141_207_52

12. AAAN
   Acetaldehyde + Acetyl-CoA + H+ + NADH <=> S-acetoin + CoA + NAD+  (cytosol)
   Genes: k141_9_69

13. HCO3 equilibration reaction, EC 4.2.1.1
   CO2 + H2O <=> H+ + Bicarbonate  (cytosol)
   Genes: k141_102_11 or k141_278_11 (can also be spontaneous)
   Rhea 10748, 10749; KEGG R00132, R10092; MetaNetX MNXR100482

14. HMGL_2
   Hydroxymethylglutaryl CoA => Acetoacetate + Acetyl-CoA  (cytosol)
   Genes: k141_110_78 or k141_123_91 or k141_285_75 or k141_94_5